A KEGG organism pathway
Organism: Chlamydia trachomatis L1/115 (Prokaryotes > Bacteria > Chlamydiota > Chlamydia)
Projected from a reference pathway through KEGG orthologs, so not all of it need apply to this organism.

Reactions:
- 4-Hydroxybenzoate + all-trans-Polyprenyl diphosphate => 4-Hydroxy-3-polyprenylbenzoate. all-trans-Polyprenyl diphosphate + 4-Hydroxybenzoate <=> 4-Hydroxy-3-polyprenylbenzoate + Diphosphate (R05000, EC 2.5.1.39). Catalysed by 4-hydroxybenzoate polyprenyltransferase: L1115_00222.
- 2-Methoxy-6-all-trans-polyprenyl-1,4-benzoquinol => 5-Methoxy-2-methyl-3-(all-trans-polyprenyl)benzene-1,4-diol. S-Adenosyl-L-methionine + 2-Methoxy-6-all-trans-polyprenyl-1,4-benzoquinol <=> S-Adenosyl-L-homocysteine + 5-Methoxy-2-methyl-3-(all-trans-polyprenyl)benzene-1,4-diol (R09737, EC 2.1.1.201). Catalysed by demethylmenaquinone methyltransferase / 2-methoxy-6-polyprenyl-1,4-benzoquinol methylase: L1115_00447.
- Demethylmenaquinol => Menaquinol. Demethylmenaquinol + S-Adenosyl-L-methionine <=> Menaquinol + S-Adenosyl-L-homocysteine (R09736, EC 2.1.1.163). Catalysed by demethylmenaquinone methyltransferase / 2-methoxy-6-polyprenyl-1,4-benzoquinol methylase: L1115_00447.
- 4-Hydroxy-3-polyprenylbenzoate => 2-Polyprenylphenol. 2-Polyprenylphenol + CO2 <=> 4-Hydroxy-3-polyprenylbenzoate (R04985, EC 4.1.1.98). Catalysed by flavin prenyltransferase: L1115_00223.
- 3-[(1-Carboxyvinyl)oxy]benzoate => 6-Amino-6-deoxyfutalosine. S-Adenosyl-L-methionine + 3-[(1-Carboxyvinyl)oxy]benzoate + H2O <=> 6-Amino-6-deoxyfutalosine + L-Methionine + HCO3- (R10667, EC 2.5.1.120). Catalysed by aminodeoxyfutalosine synthase: L1115_00445.
- Dehypoxanthine futalosine => Cyclic dehypoxanthine futalosine. Dehypoxanthine futalosine + S-Adenosyl-L-methionine <=> Cyclic dehypoxanthine futalosine + 5'-Deoxyadenosine + L-Methionine (R08588, EC 1.21.98.1). Catalysed by cyclic dehypoxanthinyl futalosine synthase: L1115_00816.
- 2-Polyprenyl-6-methoxy-1,4-benzoquinone + S-Adenosyl-L-methionine <=> 2-Polyprenyl-3-methyl-6-methoxy-1,4-benzoquinone + S-Adenosyl-L-homocysteine (R08774). Catalysed by demethylmenaquinone methyltransferase / 2-methoxy-6-polyprenyl-1,4-benzoquinol methylase: L1115_00447.

The pathway described above: Ubiquinone and other terpenoid-quinone biosynthesis - Chlamydia trachomatis L1/115
KEGG pathway ctlj00130
Class: Metabolism > Metabolism of cofactors and vitamins

Ubiquinone (UQ), also called coenzyme Q, and plastoquinone (PQ) are electron carriers in oxidative phosphorylation and photosynthesis, respectively. The quinoid nucleus of ubiquinone is derived from the shikimate pathway; 4-hydroxybenzoate is directly formed from chorismate in bacteria, while it can be formed from either chorismate or tyrosine in yeast. The following biosynthesis of terpenoid moiety involves reactions of prenylation, decarboxylation, and three hydroxylations alternating with three methylations. The order of these reactions are somewhat different between bacteria and yeast. Phylloquinone (vitamin K1), menaquinone (vitamin K2), and tocopherol (vitamin E) are fat-soluble vitamins. Phylloquinone is a compound present in all photosynthetic plants serving as a cofactor for photosystem I-mediated electron transport. Menaquinone is an obligatory component of the electron-transfer pathway in bacteria.
